Cardiolipin Biosynthesis CL(18:2(9Z,12Z)/18:1(9Z)/18:1(11Z)/16:1(9Z)) (SMP0071261, PW072277)

Organism: Mus musculus
Category: Metabolic
Propagated by homology from PW030242

Summary
Cardiolipin (CL) is an important component of the inner mitochondrial membrane where it constitutes about 20% of the total lipid composition. It is essential for the optimal function of numerous enzymes that are involved in mitochondrial energy metabolism (Wikipedia). Cardiolipin biosynthesis occurs mainly in the mitochondria, but there also exists an alternative synthesis route for CDP-diacylglycerol that takes place in the endoplasmic reticulum. This second route may supplement this pathway. All membrane-localized enzymes are coloured dark green in the image. First, dihydroxyacetone phosphate (or glycerone phosphate) from glycolysis is used by the cytosolic enzyme glycerol-3-phosphate dehydrogenase [NAD(+)] to synthesize sn-glycerol 3-phosphate. Second, the mitochondrial outer membrane enzyme glycerol-3-phosphate acyltransferase esterifies an acyl-group to the sn-1 position of sn-glycerol 3-phosphate to form 1-acyl-sn-glycerol 3-phosphate (lysophosphatidic acid or LPA). Third, the enzyme 1-acyl-sn-glycerol-3-phosphate acyltransferase converts LPA into phosphatidic acid (PA or 1,2-diacyl-sn-glycerol 3-phosphate) by esterifying an acyl-group to the sn-2 position of the glycerol backbone. PA is then transferred to the inner mitochondrial membrane to continue cardiolipin synthesis. Fourth, magnesium-dependent phosphatidate cytidylyltransferase catalyzes the conversion of PA into CDP-diacylglycerol. Fifth, CDP-diacylglycerol--glycerol-3-phosphate 3-phosphatidyltransferase synthesizes phosphatidylglycerophosphate (PGP). Sixth, phosphatidylglycerophosphatase and protein-tyrosine phosphatase dephosphorylates PGP to form phosphatidylglycerol (PG). Last, cardiolipin synthase catalyzes the synthesis of cardiolipin by transferring a phosphatidyl group from a second CDP-diacylglycerol to PG. It requires a divalent metal cation cofactor.

Proteins
Glycerol-3-phosphate acyltransferase 1, mitochondrial (Gpam, Q61586); Phosphatidylglycerophosphatase and protein-tyrosine phosphatase 1 (Ptpmt1, Q66GT5); CDP-diacylglycerol--glycerol-3-phosphate 3-phosphatidyltransferase, mitochondrial (Pgs1, Q8BHF7); Phosphatidate cytidylyltransferase 2 (Cds2, Q99L43); 1-acyl-sn-glycerol-3-phosphate acyltransferase epsilon (Agpat5, Q9D1E8); Cardiolipin synthase (CMP-forming) (Crls1, Q80ZM8); Glycerol-3-phosphate dehydrogenase [NAD(+)], cytoplasmic (Gpd1, P13707)

Metabolites
CDP-DG(18:1(11Z)/16:1(9Z)); CDP-DG(18:2(9Z,12Z)/18:1(9Z)); CL(18:2(9Z,12Z)/18:1(9Z)/18:1(11Z)/16:1(9Z)); Coenzyme A; Cytidine monophosphate; Cytidine triphosphate; Dihydroxyacetone phosphate; Glycerol 3-phosphate; Hydrogen Ion; LPA(18:2(9Z,12Z)/0:0); Linoleoyl-CoA; NAD; NADH; Oleoyl-CoA; PA(18:2(9Z,12Z)/18:1(9Z)); PG(18:2(9Z,12Z)/18:1(9Z)); PGP(18:2(9Z,12Z)/18:1(9Z)); Phosphate; Pyrophosphate; Water

Steps
1. NADH + Dihydroxyacetone phosphate + Hydrogen Ion => NAD + Glycerol 3-phosphate; enzyme: Glycerol-3-phosphate dehydrogenase [NAD(+)], cytoplasmic (Gpd1)
2. Linoleoyl-CoA + Glycerol 3-phosphate => Coenzyme A + LPA(18:2(9Z,12Z)/0:0); enzyme: Glycerol-3-phosphate acyltransferase 1, mitochondrial (Gpam)
3. Oleoyl-CoA + LPA(18:2(9Z,12Z)/0:0) => Coenzyme A + PA(18:2(9Z,12Z)/18:1(9Z)); enzyme: 1-acyl-sn-glycerol-3-phosphate acyltransferase epsilon (Agpat5)
4. Transport: PA(18:2(9Z,12Z)/18:1(9Z)) [Mitochondrial Outer Membrane] => PA(18:2(9Z,12Z)/18:1(9Z)) [Mitochondrial Inner Membrane]
5. Cytidine triphosphate + PA(18:2(9Z,12Z)/18:1(9Z)) => CDP-DG(18:2(9Z,12Z)/18:1(9Z)) + Pyrophosphate; enzyme: Phosphatidate cytidylyltransferase 2 (Cds2); EC 2.7.7.41
6. CDP-DG(18:2(9Z,12Z)/18:1(9Z)) + Glycerol 3-phosphate => Cytidine monophosphate + PGP(18:2(9Z,12Z)/18:1(9Z)); enzyme: CDP-diacylglycerol--glycerol-3-phosphate 3-phosphatidyltransferase, mitochondrial (Pgs1); EC 2.7.8.5
7. Water + PGP(18:2(9Z,12Z)/18:1(9Z)) => PG(18:2(9Z,12Z)/18:1(9Z)) + Phosphate; enzyme: Phosphatidylglycerophosphatase and protein-tyrosine phosphatase 1 (Ptpmt1)
8. PG(18:2(9Z,12Z)/18:1(9Z)) + CDP-DG(18:1(11Z)/16:1(9Z)) => Cytidine monophosphate + CL(18:2(9Z,12Z)/18:1(9Z)/18:1(11Z)/16:1(9Z)); enzyme: Cardiolipin synthase (CMP-forming) (Crls1)

Linked pathways
Glycolysis via Dihydroxyacetone phosphate

References
PMID 22409430